Fischerella-sp-NIES-3754 (paromita98/RECONSTRUCTION-OF-GENOME-SCALE-METABOLIC-MODEL): 6-hydroxymethyl-dihydropterin diphosphate biosynthesis III (Chlamydia)
Organism: an organism or community that the file does not name
4 reactions and 1 gene.

- 3 H2O + GTP => PPi + 3 H+ + Formate + 2,5-Diamino-6-(5'-phosphoribosylamino)-4-pyrimidineone in the cytosol. GTP 7,8-8,9-dihydrolase (diphosphate-forming) (EC 3.5.4.25), encoded by NZ_AP017305_1_2263978_2265549.
- Dihydroneopterin => Glycolaldehyde + 6-hydroxymethyl dihydropterin in the cytosol. 2-amino-4-hydroxy-6-(D-erythro-1,2,3-trihydroxypropyl)-7,8-dihydropteridine glycolaldehyde-lyase (EC 4.1.2.25), no gene assigned.
- ATP + 6-hydroxymethyl dihydropterin => H+ + AMP + 2-Amino-4-hydroxy-6-hydroxymethyl-7-8-dihydropteridinediphosphate in the cytosol. ATP:2-amino-4-hydroxy-6-hydroxymethyl-7,8-dihydropteridine 6'-pyrophosphotransferase (EC 2.7.6.3), no gene assigned.
- ATP + 2-amino-6-[1-hydroxyethyl]-7-methyl-7,8-dihydropterin => 2 H+ + AMP + [1-(2-amino-7-methyl-4-oxo-7,8-dihydro-3H-pteridin-6-yl)]ethyl diphosphate in the cytosol. 2-amino-4-hydroxy-6-hydroxymethyldihydropteridine diphosphokinase (EC 2.7.6.3), no gene assigned.